Pyruvate metabolism in Treponema succinifaciens DSM 2489
Subsystem of KBase model GCF_000195275.1, a genome-scale metabolic model of Treponema succinifaciens DSM 2489. It holds 7 reactions and 8 genes.
The model file names no subsystems; reactions are grouped by the subsystem or pathway that their identifiers have in BiGG, VMH, KEGG or MetaCyc, so a group may be only a fragment of its pathway.

reaction | equation | compartment | EC | gene rule | PMID
rxn00146_c0: (R)-Lactate:ferricytochrome-c 2-oxidoreductase | 2 Cytochrome c3+ + D-Lactate ⇌ Pyruvate + 2 H+ + 2 Cytochrome c2+ | cytosol | 1.1.2.4 | TRESU_RS06020 | -
rxn00500_c0: (R)-Lactate:NAD+ oxidoreductase | NAD + D-Lactate ⇌ NADH + Pyruvate + H+ | cytosol | 1.1.1.28 | TRESU_RS06020 | -
rxn00145_c0: (S)-Lactate:ferricytochrome-c 2-oxidoreductase | 2 Cytochrome c3+ + L-Lactate ⇌ Pyruvate + 2 H+ + 2 Cytochrome c2+ | cytosol | 1.1.2.3 | TRESU_RS06720 | -
rxn00151_c0: ATP:pyruvate,phosphate phosphotransferase | ATP + Phosphate + Pyruvate ⇌ PPi + AMP + Phosphoenolpyruvate + 2 H+ | cytosol | 2.7.9.1 | ppdK | -
rxn00157_c0: Acetyl-CoA:formate C-acetyltransferase | Acetyl-CoA + Formate ⇌ CoA + Pyruvate | cytosol | 2.3.1.54 | pflB or pflA | -
rxn00935_c0: (S)-Malate:(acceptor) oxidoreductase | FAD + H+ + L-Malate → Oxaloacetate + FADH2 | cytosol | 1.1.5.4 | - | -
rxn00162_c0: oxaloacetate carboxy-lyase (pyruvate-forming) | Oxaloacetate + H+ → CO2 + Pyruvate | cytosol | 1.1.1.38, 1.1.1.40, 4.1.1.112 | oadA or (TRESU_RS02685 and TRESU_RS04465) | -